A KEGG organism pathway
Organism: Paenibacillus algicola (Prokaryotes > Bacteria > Bacilli > Paenibacillus) (part 5 of 6)
Projected from a reference pathway through KEGG orthologs, so not all of it need apply to this organism.

## Further reactions
- Guanosine 3'-diphosphate 5'-triphosphate <=> Guanosine 3',5'-bis(diphosphate). Guanosine 3'-diphosphate 5'-triphosphate + H2O <=> Guanosine 3',5'-bis(diphosphate) + Orthophosphate (R03409, EC 3.6.1.11, 3.6.1.40). Catalysed by exopolyphosphatase / guanosine-5'-triphosphate,3'-diphosphate pyrophosphatase: E6C60_2187.
- Guanosine 3',5'-bis(diphosphate) <=> GDP. Guanosine 3',5'-bis(diphosphate) + H2O <=> GDP + Diphosphate (R00336, EC 3.1.7.2). Catalysed by GTP diphosphokinase / guanosine-3',5'-bis(diphosphate) 3'-diphosphatase: E6C60_1299.
- GDP <=> GTP. GTP + Pyruvate <=> GDP + Phosphoenolpyruvate (R00430, EC 2.7.1.40). Catalysed by pyruvate kinase: E6C60_2861.
- GTP <=> 3',5'-Cyclic GMP. GTP <=> 3',5'-Cyclic GMP + Diphosphate (R00434, EC 4.6.1.1). Catalysed by adenylate cyclase: E6C60_2261.
- 3',5'-Cyclic GMP <=> GMP. 3',5'-Cyclic GMP + H2O <=> GMP (R01234, EC 3.1.4.17). Catalysed by 3',5'-cyclic-nucleotide phosphodiesterase: E6C60_2148.
- Guanine <=> GMP. GMP + Diphosphate <=> Guanine + 5-Phospho-alpha-D-ribose 1-diphosphate (R01229, EC 2.4.2.22, 2.4.2.8). Catalysed by hypoxanthine phosphoribosyltransferase: E6C60_0058; xanthine phosphoribosyltransferase: E6C60_2739.
- Xanthine <=> Xanthosine 5'-phosphate. Xanthosine 5'-phosphate + Diphosphate <=> Xanthine + 5-Phospho-alpha-D-ribose 1-diphosphate (R02142, EC 2.4.2.22, 2.4.2.8). Catalysed by hypoxanthine phosphoribosyltransferase: E6C60_0058; xanthine phosphoribosyltransferase: E6C60_2739.
- Xanthosine <=> Xanthine. Xanthosine + Orthophosphate <=> Xanthine + alpha-D-Ribose 1-phosphate (R02297, EC 2.4.2.1). Catalysed by purine-nucleoside phosphorylase: E6C60_1785; purine-nucleoside phosphorylase: E6C60_3600; purine/pyrimidine-nucleoside phosphorylase: E6C60_3252.
- dGTP <=> dGMP. dGTP + H2O <=> dGMP + Diphosphate (R01855, EC 3.6.1.-). Catalysed by XTP/dITP diphosphohydrolase: E6C60_1223.
- dGTP <=> Deoxyguanosine. dGTP + H2O <=> Deoxyguanosine + Triphosphate (R01856, EC 3.1.5.1). Catalysed by dGTPase: E6C60_3398.
- Deoxyguanosine <=> Guanine. Deoxyguanosine + Orthophosphate <=> Guanine + 2-Deoxy-D-ribose 1-phosphate (R01969, EC 2.4.2.1). Catalysed by purine-nucleoside phosphorylase: E6C60_1785; purine-nucleoside phosphorylase: E6C60_3600.
- Dihydrofolate <=> Folate. Dihydrofolate + NAD+ <=> Folate + NADH + H+ (R02235, EC 1.5.1.3). Catalysed by dihydrofolate reductase: E6C60_2076.
- Folate <=> Tetrahydrofolate. Tetrahydrofolate + 2 NAD+ <=> Folate + 2 NADH + 2 H+ (R00937, EC 1.5.1.3). Catalysed by dihydrofolate reductase: E6C60_2076.
- Tetrahydrofolate <=> 10-Formyltetrahydrofolate. 10-Formyltetrahydrofolate + H2O <=> Formate + Tetrahydrofolate (R00944, EC 3.5.1.10). Catalysed by formyltetrahydrofolate deformylase: E6C60_3266.
- Folinic acid <=> 5,10-Methenyltetrahydrofolate. ATP + Folinic acid + H+ <=> ADP + Orthophosphate + 5,10-Methenyltetrahydrofolate (R02301, EC 6.3.3.2). Catalysed by 5-formyltetrahydrofolate cyclo-ligase: E6C60_3331.
- Tetrahydrofolate <=> 10-Formyltetrahydrofolate. L-Methionyl-tRNA + 10-Formyltetrahydrofolate <=> Tetrahydrofolate + N-Formylmethionyl-tRNA (R03940, EC 2.1.2.9). Catalysed by methionyl-tRNA formyltransferase: E6C60_1651.
- Tetrahydrofolate <=> 5,10-Methenyltetrahydrofolate. 5'-Phosphoribosylglycinamide + 5,10-Methenyltetrahydrofolate + H2O <=> 5'-Phosphoribosyl-N-formylglycinamide + Tetrahydrofolate (R04326, EC 2.1.2.2). Catalysed by phosphoribosylglycinamide formyltransferase 1: E6C60_0714.
- Folate <=> Tetrahydrofolate. Tetrahydrofolate + 2 NADP+ <=> Folate + 2 NADPH + 2 H+ (R00940, EC 1.5.1.3). Catalysed by dihydrofolate reductase: E6C60_2076.
- Dihydrofolate <=> Folate. Dihydrofolate + NADP+ <=> Folate + NADPH + H+ (R02236, EC 1.5.1.3). Catalysed by dihydrofolate reductase: E6C60_2076.
- L-Methionine <=> Methanethiol. O-Acetyl-L-homoserine + Methanethiol <=> L-Methionine + Acetate (R00651, EC 2.5.1.49). Catalysed by O-acetylhomoserine (thiol)-lyase: E6C60_3578.
- Thiosulfate <=> Sulfite. Thiosulfate + Cyanide ion <=> Sulfite + Thiocyanate (R01931, EC 2.8.1.1). Catalysed by thiosulfate/3-mercaptopyruvate sulfurtransferase: E6C60_2965.
- Adenosine <=> Adenine. Adenosine + Orthophosphate <=> Adenine + alpha-D-Ribose 1-phosphate (R01561, EC 2.4.2.1). Catalysed by purine-nucleoside phosphorylase: E6C60_1785; purine-nucleoside phosphorylase: E6C60_3600; purine-nucleoside/S-methyl-5'-thioadenosine phosphorylase / adenosine deaminase: E6C60_1534; purine/pyrimidine-nucleoside phosphorylase: E6C60_3252.
- AMP <=> Adenine. AMP + Diphosphate <=> Adenine + 5-Phospho-alpha-D-ribose 1-diphosphate (R00190, EC 2.4.2.7). Catalysed by adenine phosphoribosyltransferase: E6C60_1297.
- ATP <=> 3',5'-Cyclic AMP. ATP <=> 3',5'-Cyclic AMP + Diphosphate (R00089, EC 4.6.1.1). Catalysed by adenylate cyclase: E6C60_2261.
- 3',5'-Cyclic AMP <=> AMP. 3',5'-Cyclic AMP + H2O <=> AMP (R00191, EC 3.1.4.17). Catalysed by 3',5'-cyclic-nucleotide phosphodiesterase: E6C60_2148.
- dATP <=> dADP. dATP + Pyruvate <=> dADP + Phosphoenolpyruvate (R01138, EC 2.7.1.40). Catalysed by pyruvate kinase: E6C60_2861.
- dADP <=> dAMP. ATP + dAMP <=> ADP + dADP (R01547, EC 2.7.4.3). Catalysed by adenylate kinase: E6C60_3715.
- Deoxyadenosine <=> Adenine. Deoxyadenosine + Orthophosphate <=> Adenine + 2-Deoxy-D-ribose 1-phosphate (R02557, EC 2.4.2.1). Catalysed by purine-nucleoside phosphorylase: E6C60_1785; purine-nucleoside phosphorylase: E6C60_3600.
- Methanesulfonic acid <=> Sulfite. Methanesulfonic acid + Reduced FMN + Oxygen <=> FMN + Sulfite + H2O + Formaldehyde (R10206, EC 1.14.14.34, 1.14.14.5). Catalysed by FMN reductase: E6C60_0489.
- L-Methionine <=> L-Methionine S-oxide. L-Methionine + Thioredoxin disulfide + H2O <=> L-Methionine S-oxide + Thioredoxin (R02025, EC 1.8.4.14). Catalysed by L-methionine (R)-S-oxide reductase: E6C60_0611.
- Cob(I)yrinate a,c diamide <=> Adenosyl cobyrinate a,c diamide. Cob(I)yrinate a,c diamide + ATP <=> Adenosyl cobyrinate a,c diamide + Triphosphate (R05220, EC 2.5.1.17). Catalysed by cob(I)alamin adenosyltransferase: E6C60_3175.
- 1-(5'-Phosphoribosyl)-5-amino-4-imidazolecarboxamide <=> 5-Amino-4-imidazolecarboxyamide. 1-(5'-Phosphoribosyl)-5-amino-4-imidazolecarboxamide + Diphosphate <=> 5-Amino-4-imidazolecarboxyamide + 5-Phospho-alpha-D-ribose 1-diphosphate (R04378, EC 2.4.2.7). Catalysed by adenine phosphoribosyltransferase: E6C60_1297.
- Hypoxanthine <=> Deoxyinosine. Deoxyinosine + Orthophosphate <=> Hypoxanthine + 2-Deoxy-D-ribose 1-phosphate (R02748, EC 2.4.2.1). Catalysed by purine-nucleoside phosphorylase: E6C60_1785; purine-nucleoside phosphorylase: E6C60_3600.
- IMP <=> Hypoxanthine. IMP + Diphosphate <=> Hypoxanthine + 5-Phospho-alpha-D-ribose 1-diphosphate (R01132, EC 2.4.2.8). Catalysed by hypoxanthine phosphoribosyltransferase: E6C60_0058.
- Dimethylallyl diphosphate <=> tRNA containing 6-isopentenyladenosine. Dimethylallyl diphosphate + tRNA adenine <=> Diphosphate + tRNA containing 6-isopentenyladenosine (R01122, EC 2.5.1.75). Catalysed by tRNA dimethylallyltransferase: E6C60_1972.
- 3-Methyl-2-oxobutanoic acid <=> [Dihydrolipoyllysine-residue (2-methylpropanoyl)transferase] S-(2-methylpropanoyl)dihydrolipoyllysine. 3-Methyl-2-oxobutanoic acid + Enzyme N6-(lipoyl)lysine <=> [Dihydrolipoyllysine-residue (2-methylpropanoyl)transferase] S-(2-methylpropanoyl)dihydrolipoyllysine + CO2 (R01701, EC 1.2.4.4). Catalysed by 2-oxoisovalerate dehydrogenase E1 component subunit alpha: E6C60_1771; 2-oxoisovalerate dehydrogenase E1 component subunit beta: E6C60_1772.
- 2-Oxobutanoate <=> 2-(alpha-Hydroxypropyl)thiamine diphosphate. 2-Oxobutanoate + Thiamin diphosphate <=> 2-(alpha-Hydroxypropyl)thiamine diphosphate + CO2 (R10996, EC 1.2.4.4). Catalysed by 2-oxoisovalerate dehydrogenase E1 component subunit alpha: E6C60_1771; 2-oxoisovalerate dehydrogenase E1 component subunit beta: E6C60_1772.
- 2-(alpha-Hydroxypropyl)thiamine diphosphate <=> Enzyme N6-(S-propyldihydrolipoyl)lysine. 2-(alpha-Hydroxypropyl)thiamine diphosphate + Enzyme N6-(lipoyl)lysine <=> Enzyme N6-(S-propyldihydrolipoyl)lysine + Thiamin diphosphate (R10997, EC 1.2.4.4). Catalysed by 2-oxoisovalerate dehydrogenase E1 component subunit alpha: E6C60_1771; 2-oxoisovalerate dehydrogenase E1 component subunit beta: E6C60_1772.
- (S)-3-Methyl-2-oxopentanoic acid <=> [Dihydrolipoyllysine-residue (2-methylpropanoyl)transferase] S-(2-methylbutanoyl)dihydrolipoyllysine. (S)-3-Methyl-2-oxopentanoic acid + Enzyme N6-(lipoyl)lysine <=> [Dihydrolipoyllysine-residue (2-methylpropanoyl)transferase] S-(2-methylbutanoyl)dihydrolipoyllysine + CO2 (R04225, EC 1.2.4.4). Catalysed by 2-oxoisovalerate dehydrogenase E1 component subunit alpha: E6C60_1771; 2-oxoisovalerate dehydrogenase E1 component subunit beta: E6C60_1772.
- (S)-2-Methylbutanoyl-CoA <=> [Dihydrolipoyllysine-residue (2-methylpropanoyl)transferase] S-(2-methylbutanoyl)dihydrolipoyllysine. (S)-2-Methylbutanoyl-CoA + Enzyme N6-(dihydrolipoyl)lysine <=> CoA + [Dihydrolipoyllysine-residue (2-methylpropanoyl)transferase] S-(2-methylbutanoyl)dihydrolipoyllysine (R03174, EC 2.3.1.168). Catalysed by 2-oxoisovalerate dehydrogenase E2 component (dihydrolipoyl transacylase): E6C60_1773.
- alpha-D-Glucose <=> D-Fructose (R00878, EC 5.3.1.5). Catalysed by xylose isomerase: E6C60_3568.
- D-Fructose <=> D-Fructose 6-phosphate. ATP + D-Fructose <=> ADP + D-Fructose 6-phosphate (R00760, EC 2.7.1.4). Catalysed by fructokinase: E6C60_3171.
- D-Fructose 1-phosphate <=> Glycerone phosphate. D-Fructose 1-phosphate <=> Glycerone phosphate + D-Glyceraldehyde (R02568, EC 4.1.2.13). Catalysed by fructose-bisphosphate aldolase, class II: E6C60_0126.
- D-Fructose 1-phosphate <=> D-Fructose 1,6-bisphosphate. ATP + D-Fructose 1-phosphate <=> ADP + D-Fructose 1,6-bisphosphate (R13203, EC 2.7.1.56). Catalysed by 1-phosphofructokinase: E6C60_1682.
- D-Fructose <=> D-Fructose 1-phosphate. Protein N(pi)-phospho-L-histidine + D-Fructose <=> Protein histidine + D-Fructose 1-phosphate (R03232, EC 2.7.1.202). Catalysed by fructose PTS system EIIBC or EIIC component: E6C60_1683.
- alpha-D-Glucose <=> beta-D-Glucose (R01602, EC 5.1.3.3). Catalysed by aldose 1-epimerase: E6C60_2638, E6C60_2940, E6C60_3482.
- beta-D-Glucose <=> beta-D-Glucose 6-phosphate. ATP + beta-D-Glucose <=> ADP + beta-D-Glucose 6-phosphate (R01600, EC 2.7.1.2). Catalysed by glucokinase: E6C60_0172, E6C60_2998.
- alpha-D-Glucose <=> Dextrin. Dextrin + H2O <=> D-Glucose + Dextrin (R01791, EC 3.2.1.10). Catalysed by oligo-1,6-glucosidase: E6C60_1378, E6C60_1898.
- alpha-D-Glucose 6-phosphate <=> alpha-D-Glucose. Protein N(pi)-phospho-L-histidine + D-Glucose <=> Protein histidine + alpha-D-Glucose 6-phosphate (R02738, EC 2.7.1.199). Catalysed by glucose PTS system EIICBA or EIICB component: E6C60_1366, E6C60_1610.
- CTP <=> CMP. CTP + H2O <=> CMP + Diphosphate (R00515, EC 3.6.1.-). Catalysed by nucleoside triphosphate pyrophosphatase: E6C60_1256.
- Cytidine <=> Uridine. Cytidine + H2O <=> Uridine + Ammonia (R01878, EC 3.5.4.5). Catalysed by cytidine deaminase: E6C60_3601.
- Cytidine <=> Cytosine. Cytidine + Orthophosphate <=> Cytosine + alpha-D-Ribose 1-phosphate (R02296, EC 2.4.2.2). Catalysed by pyrimidine-nucleoside phosphorylase: E6C60_3599; purine/pyrimidine-nucleoside phosphorylase: E6C60_3252.
- CMP <=> Cytidine. ATP + Cytidine <=> ADP + CMP (R00513, EC 2.7.1.48). Catalysed by uridine kinase: E6C60_0364.
- CMP <=> Cytidine. UTP + Cytidine <=> UDP + CMP (R00516). Catalysed by uridine kinase: E6C60_0364.
- CMP <=> Cytidine. GTP + Cytidine <=> GDP + CMP (R00517, EC 2.7.1.48). Catalysed by uridine kinase: E6C60_0364.
- CMP <=> Cytidine. dATP + Cytidine <=> dADP + CMP (R01548). Catalysed by uridine kinase: E6C60_0364.
- CMP <=> Cytidine. dGTP + Cytidine <=> dGDP + CMP (R02091). Catalysed by uridine kinase: E6C60_0364.
- CMP <=> Cytidine. dCTP + Cytidine <=> dCDP + CMP (R02371). Catalysed by uridine kinase: E6C60_0364.
- CMP <=> Cytidine. dUTP + Cytidine <=> dUDP + CMP (R02372). Catalysed by uridine kinase: E6C60_0364.
- CDP <=> CMP. ATP + CMP <=> ADP + CDP (R00512, EC 2.7.4.25). Catalysed by CMP/dCMP kinase: E6C60_1827.
- dUDP <=> dUMP. ATP + dUMP <=> ADP + dUDP (R02098, EC 2.7.4.9). Catalysed by dTMP kinase: E6C60_0015.
- dUMP <=> dCMP. dCMP + H2O <=> dUMP + Ammonia (R01663, EC 3.5.4.12). Catalysed by dCMP deaminase: E6C60_1428.
- L-Serine <=> Dehydroalanine. L-Serine <=> Dehydroalanine + H2O (R00590, EC 4.3.1.17). Catalysed by L-serine dehydratase: E6C60_0404, E6C60_0405.
- L-Serine <=> 5,10-Methylenetetrahydromethanopterin. L-Serine + 5,6,7,8-Tetrahydromethanopterin <=> 5,10-Methylenetetrahydromethanopterin + Glycine + H2O (R09099, EC 2.1.2.1). Catalysed by glycine hydroxymethyltransferase: E6C60_3912.
- D-Glycerate <=> 2-Hydroxy-3-oxopropanoate. D-Glycerate + NAD+ <=> 2-Hydroxy-3-oxopropanoate + NADH + H+ (R01745, EC 1.1.1.60). Catalysed by 2-hydroxy-3-oxopropionate reductase: E6C60_4089.
- D-Glycerate <=> 2-Hydroxy-3-oxopropanoate. D-Glycerate + NADP+ <=> 2-Hydroxy-3-oxopropanoate + NADPH + H+ (R01747, EC 1.1.1.60). Catalysed by 2-hydroxy-3-oxopropionate reductase: E6C60_4089.
- Chitobiose <=> N-Acetyl-D-glucosamine. Chitobiose + H2O <=> 2 N-Acetyl-D-glucosamine (R00022, EC 3.2.1.52). Catalysed by beta-N-acetylhexosaminidase: E6C60_0225, E6C60_2324.
- Uroporphyrinogen I <=> Coproporphyrinogen I. Uroporphyrinogen I <=> Coproporphyrinogen I + 4 CO2 (R04972, EC 4.1.1.37). Catalysed by uroporphyrinogen decarboxylase: E6C60_2796.
- Heme <=> Heme O. Heme + H2O + trans,trans-Farnesyl diphosphate <=> Heme O + Diphosphate (R07411, EC 2.5.1.141). Catalysed by heme o synthase: E6C60_0584.
- Heme O <=> Heme A. Heme O + H2O + 2 Acceptor <=> Heme A + 2 Reduced acceptor (R07412, EC 1.17.99.9). Catalysed by heme a synthase: E6C60_3465.
- Hydroxyproline <=> L-1-Pyrroline-3-hydroxy-5-carboxylate. Hydroxyproline + NAD+ <=> L-1-Pyrroline-3-hydroxy-5-carboxylate + NADH + H+ (R03291, EC 1.5.1.2). Catalysed by pyrroline-5-carboxylate reductase: E6C60_1903.
- Hydroxyproline <=> L-1-Pyrroline-3-hydroxy-5-carboxylate. Hydroxyproline + NADP+ <=> L-1-Pyrroline-3-hydroxy-5-carboxylate + NADPH + H+ (R03293, EC 1.5.1.2). Catalysed by pyrroline-5-carboxylate reductase: E6C60_1903.
- alpha-D-Ribose 1-phosphate <=> D-Ribose 5-phosphate (R01057, EC 5.4.2.2, 5.4.2.7). Catalysed by phosphoglucomutase: E6C60_3887; phosphopentomutase: E6C60_1784.
- UMP <=> UTP. UTP + H2O <=> UMP + Diphosphate (R00662, EC 3.6.1.-). Catalysed by nucleoside triphosphate pyrophosphatase: E6C60_1256.
- UMP <=> Uracil. UMP + Diphosphate <=> Uracil + 5-Phospho-alpha-D-ribose 1-diphosphate (R00966, EC 2.4.2.9). Catalysed by uracil phosphoribosyltransferase: E6C60_3911; pyrimidine operon attenuation protein / uracil phosphoribosyltransferase: E6C60_1546.
- UMP <=> Uridine. UTP + Uridine <=> UDP + UMP (R00967). Catalysed by uridine kinase: E6C60_0364.
- UMP <=> Uridine. GTP + Uridine <=> GDP + UMP (R00968, EC 2.7.1.48). Catalysed by uridine kinase: E6C60_0364.
- UMP <=> Uridine. ITP + Uridine <=> IDP + UMP (R00970). Catalysed by uridine kinase: E6C60_0364.
- UMP <=> Uridine. dGTP + Uridine <=> dGDP + UMP (R01880). Catalysed by uridine kinase: E6C60_0364.
- UMP <=> Uridine. dTTP + Uridine <=> dTDP + UMP (R02097). Catalysed by uridine kinase: E6C60_0364.
- UMP <=> Uridine. dCTP + Uridine <=> dCDP + UMP (R02327). Catalysed by uridine kinase: E6C60_0364.
- UMP <=> Uridine. dUTP + Uridine <=> dUDP + UMP (R02332). Catalysed by uridine kinase: E6C60_0364.
- Thiamin diphosphate <=> Thiamin monophosphate. Thiamin diphosphate + H2O <=> Thiamin monophosphate + Orthophosphate (R00615, EC 3.6.1.-). Catalysed by ribosome biogenesis GTPase / thiamine phosphate phosphatase: E6C60_1656.
- Thiamin diphosphate <=> Thiamin triphosphate. Thiamin diphosphate + ADP <=> Thiamin triphosphate + AMP (R11319, EC 2.7.4.3). Catalysed by adenylate kinase: E6C60_3715.
- 1-Phosphatidyl-D-myo-inositol <=> Inositol 1-phosphate. 1-Phosphatidyl-D-myo-inositol + H2O <=> Inositol 1-phosphate + 1,2-Diacyl-sn-glycerol (R03332, EC 4.6.1.13). Catalysed by 1-phosphatidylinositol phosphodiesterase: E6C60_0885.
- Inositol 1-phosphate <=> myo-Inositol. Inositol 1-phosphate + H2O <=> myo-Inositol + Orthophosphate (R01185, EC 3.1.3.25). Catalysed by myo-inositol-1(or 4)-monophosphatase: E6C60_0647.
- 2,4,6/3,5-Pentahydroxycyclohexanone <=> 3D-3,5/4-Trihydroxycyclohexane-1,2-dione. 2,4,6/3,5-Pentahydroxycyclohexanone <=> 3D-3,5/4-Trihydroxycyclohexane-1,2-dione + H2O (R02782, EC 4.2.1.44). Catalysed by inosose dehydratase: E6C60_2816.
- Links Menaquinol and Menaquinone. 2 Menaquinol + Oxygen + n H+ <=> 2 Menaquinone + 2 H2O + n H+ (R09492, EC 7.1.1.5). Catalysed by cytochrome aa3-600 menaquinol oxidase subunit II: E6C60_2152; cytochrome aa3-600 menaquinol oxidase subunit I: E6C60_2151; cytochrome aa3-600 menaquinol oxidase subunit III: E6C60_2150; cytochrome aa3-600 menaquinol oxidase subunit IV: E6C60_2149.
- 2-Polyprenyl-6-methoxy-1,4-benzoquinone <=> 2-Polyprenyl-3-methyl-6-methoxy-1,4-benzoquinone. 2-Polyprenyl-6-methoxy-1,4-benzoquinone + S-Adenosyl-L-methionine <=> 2-Polyprenyl-3-methyl-6-methoxy-1,4-benzoquinone + S-Adenosyl-L-homocysteine (R08774). Catalysed by demethylmenaquinone methyltransferase / 2-methoxy-6-polyprenyl-1,4-benzoquinol methylase: E6C60_1844.
- Links Ubiquinol and Ubiquinone. 2 Ubiquinol + Oxygen + 4 H+ <=> 2 Ubiquinone + 2 H2O + 4 H+ (R11325, EC 7.1.1.7). Catalysed by cytochrome bd ubiquinol oxidase subunit I: E6C60_3559; cytochrome bd ubiquinol oxidase subunit II: E6C60_3558.
- meso-2,6-Diaminoheptanedioate <=> UDP-N-acetylmuramoyl-L-alanyl-gamma-D-glutamyl-meso-2,6-diaminopimelate. ATP + UDP-N-acetylmuramoyl-L-alanyl-D-glutamate + meso-2,6-Diaminoheptanedioate <=> ADP + Orthophosphate + UDP-N-acetylmuramoyl-L-alanyl-gamma-D-glutamyl-meso-2,6-diaminopimelate (R02788, EC 6.3.2.13). Catalysed by UDP-N-acetylmuramoyl-L-alanyl-D-glutamate--2,6-diaminopimelate ligase: E6C60_1159, E6C60_1519, E6C60_2305.
- UDP-N-acetylmuramoyl-L-alanyl-gamma-D-glutamyl-meso-2,6-diaminopimelate <=> UDP-N-acetylmuramoyl-L-alanyl-D-glutamyl-6-carboxy-L-lysyl-D-alanyl-D-alanine. ATP + UDP-N-acetylmuramoyl-L-alanyl-gamma-D-glutamyl-meso-2,6-diaminopimelate + D-Alanyl-D-alanine <=> ADP + Orthophosphate + UDP-N-acetylmuramoyl-L-alanyl-D-glutamyl-6-carboxy-L-lysyl-D-alanyl-D-alanine (R04617, EC 6.3.2.10). Catalysed by UDP-N-acetylmuramoyl-tripeptide--D-alanyl-D-alanine ligase: E6C60_1520.
- UDP-N-acetylmuramoyl-L-alanyl-D-glutamyl-6-carboxy-L-lysyl-D-alanyl-D-alanine <=> Undecaprenyl-diphospho-N-acetylmuramoyl-L-alanyl-D-glutamyl-meso-2,6-diaminopimeloyl-D-alanyl-D-alanine. UDP-N-acetylmuramoyl-L-alanyl-D-glutamyl-6-carboxy-L-lysyl-D-alanyl-D-alanine + di-trans,poly-cis-Undecaprenyl phosphate <=> UMP + Undecaprenyl-diphospho-N-acetylmuramoyl-L-alanyl-D-glutamyl-meso-2,6-diaminopimeloyl-D-alanyl-D-alanine (R05630, EC 2.7.8.13). Catalysed by phospho-N-acetylmuramoyl-pentapeptide-transferase: E6C60_1521.
- Undecaprenyl-diphospho-N-acetylmuramoyl-L-alanyl-D-glutamyl-meso-2,6-diaminopimeloyl-D-alanyl-D-alanine <=> Undecaprenyl-diphospho-N-acetylmuramoyl-(N-acetylglucosamine)-L-alanyl-D-glutamyl-meso-2,6-diaminopimeloyl-D-alanyl-D-alanine. Undecaprenyl-diphospho-N-acetylmuramoyl-L-alanyl-D-glutamyl-meso-2,6-diaminopimeloyl-D-alanyl-D-alanine + UDP-N-acetyl-alpha-D-glucosamine <=> Undecaprenyl-diphospho-N-acetylmuramoyl-(N-acetylglucosamine)-L-alanyl-D-glutamyl-meso-2,6-diaminopimeloyl-D-alanyl-D-alanine + UDP (R05032, EC 2.4.1.227). Catalysed by UDP-N-acetylglucosamine--N-acetylmuramyl-(pentapeptide) pyrophosphoryl-undecaprenol N-acetylglucosamine transferase: E6C60_1524.
- Sucrose <=> D-Glucose + D-Fructose. Sucrose + H2O <=> D-Fructose + D-Glucose (R00801, EC 3.2.1.10). Catalysed by oligo-1,6-glucosidase: E6C60_1378, E6C60_1898.
- alpha,alpha'-Trehalose 6-phosphate <=> D-Glucose. H2O + alpha,alpha'-Trehalose 6-phosphate <=> D-Glucose + D-Glucose 6-phosphate (R00837, EC 3.2.1.93). Catalysed by trehalose-6-phosphate hydrolase: E6C60_2659.
- Cellobiose <=> D-Glucose. Cellobiose + H2O <=> 2 D-Glucose (R00306, EC 3.2.1.21). Catalysed by beta-glucosidase: E6C60_0759, E6C60_1089, E6C60_2173, E6C60_2933.
- Cellulose <=> Cellodextrin. Cellulose + H2O <=> Cellulose + Cellodextrin (R11307, EC 3.2.1.4). Catalysed by endoglucanase: E6C60_1945.
- Cellodextrin <=> Cellobiose. Cellodextrin + (n-2) H2O <=> (n-2) D-Glucose + Cellobiose (R02887, EC 3.2.1.21). Catalysed by beta-glucosidase: E6C60_0759, E6C60_1089, E6C60_2173, E6C60_2933.
- Cellodextrin <=> Cellobiose (R11308, EC 3.2.1.4). Catalysed by endoglucanase: E6C60_1945.
- beta-D-Glucoside <=> D-Glucose. beta-D-Glucoside + H2O <=> D-Glucose + ROH (R03527, EC 3.2.1.21). Catalysed by beta-glucosidase: E6C60_0759, E6C60_1089, E6C60_2173, E6C60_2933.
- L-Xylulose <=> L-Xylulose 1-phosphate. ATP + L-Xylulose <=> ADP + L-Xylulose 1-phosphate (R01902, EC 2.7.1.5). Catalysed by rhamnulokinase: E6C60_2310.
- L-Arabinose <=> L-Ribulose (R01761, EC 5.3.1.4). Catalysed by L-arabinose isomerase: E6C60_1374.
- O-Succinyl-L-homoserine <=> 2-Oxobutanoate. O-Succinyl-L-homoserine + H2O <=> 2-Oxobutanoate + Succinate + Ammonia (R00999, EC 2.5.1.48). Catalysed by cystathionine gamma-synthase: E6C60_3165.
- O-Succinyl-L-homoserine <=> L-Homocysteine. O-Succinyl-L-homoserine + Hydrogen sulfide <=> L-Homocysteine + Succinate (R01288, EC 2.5.1.48). Catalysed by cystathionine gamma-synthase: E6C60_3165.
- (Indol-3-yl)acetamide <=> Indole-3-acetate. (Indol-3-yl)acetamide + H2O <=> Indole-3-acetate + Ammonia (R03096, EC 3.5.1.4). Catalysed by amidase: E6C60_0299.
- 3-Hydroxyanthranilate <=> Cinnavalininate. 2 3-Hydroxyanthranilate + 4 Oxygen <=> Cinnavalininate + 2 Superoxide + 2 Hydrogen peroxide + 2 H+ (R02670, EC 1.11.1.6). Catalysed by catalase: E6C60_3954, E6C60_3982.
- Nicotinate D-ribonucleotide <=> Nicotinate. Nicotinate D-ribonucleotide + Diphosphate + ADP + Orthophosphate <=> Nicotinate + 5-Phospho-alpha-D-ribose 1-diphosphate + ATP + H2O + H+ (R01724, EC 6.3.4.21). Catalysed by nicotinate phosphoribosyltransferase: E6C60_2415.
- Nicotinate D-ribonucleoside <=> Nicotinate. Nicotinate D-ribonucleoside + Orthophosphate <=> Nicotinate + alpha-D-Ribose 1-phosphate + H+ (R02295, EC 2.4.2.1). Catalysed by purine-nucleoside phosphorylase: E6C60_1785; purine-nucleoside phosphorylase: E6C60_3600.
- NAD+ <=> NADP+. ATP + NAD+ <=> ADP + NADP+ (R00104, EC 2.7.1.23). Catalysed by NAD+ kinase: E6C60_3491.
- NAD+ <=> Nicotinamide. NAD+ + Histone N6-acetyl-L-lysine + H2O <=> Nicotinamide + Histone-L-lysine + O-Acetyl-ADP-ribose + H+ (R10633, EC 2.3.1.286). Catalysed by NAD-dependent protein deacetylase/lipoamidase: E6C60_1354.
- NAD+ <=> Nicotinamide. NAD+ + Protein N6-acetyl-L-lysine + H2O <=> Nicotinamide + Protein lysine + O-Acetyl-ADP-ribose + H+ (R10634, EC 2.3.1.286). Catalysed by NAD-dependent protein deacetylase/lipoamidase: E6C60_1354.
- dGDP <=> dGTP. dGTP + Pyruvate <=> dGDP + Phosphoenolpyruvate (R01858, EC 2.7.1.40). Catalysed by pyruvate kinase: E6C60_2861.
- dGDP <=> dGMP. ATP + dGMP <=> ADP + dGDP (R02090, EC 2.7.4.8). Catalysed by guanylate kinase: E6C60_1645.
- dCDP <=> dCMP. ATP + dCMP <=> ADP + dCDP (R01665, EC 2.7.4.25). Catalysed by CMP/dCMP kinase: E6C60_1827.
- Links Enzyme N6-(lipoyl)lysine + 4-Methyl-2-oxopentanoate and [Dihydrolipoyllysine-residue (2-methylpropanoyl)transferase] S-(3-methylbutanoyl)dihydrolipoyllysine. 4-Methyl-2-oxopentanoate + Enzyme N6-(lipoyl)lysine <=> [Dihydrolipoyllysine-residue (2-methylpropanoyl)transferase] S-(3-methylbutanoyl)dihydrolipoyllysine + CO2 (R01702, EC 1.2.4.4). Catalysed by 2-oxoisovalerate dehydrogenase E1 component subunit alpha: E6C60_1771; 2-oxoisovalerate dehydrogenase E1 component subunit beta: E6C60_1772.
- L-Alanine <=> D-Alanine (R00401, EC 5.1.1.1). Catalysed by alanine racemase: E6C60_3301.
- N(omega)-Hydroxyarginine <=> Nitric oxide. 2 N(omega)-Hydroxyarginine + Reduced flavodoxin + 2 Oxygen <=> 2 L-Citrulline + 2 Nitric oxide + Oxidized flavodoxin + 2 H2O (R11713, EC 1.14.14.47). Catalysed by nitric-oxide synthase, bacterial: E6C60_2805.
- 4-Guanidinobutanamide <=> 4-Guanidinobutanoate. 4-Guanidinobutanamide + H2O <=> 4-Guanidinobutanoate + Ammonia (R03180, EC 3.5.1.4). Catalysed by amidase: E6C60_0299.
- L-Arginine <=> N(omega)-Hydroxyarginine. 2 L-Arginine + 2 Reduced flavodoxin + 2 Oxygen <=> 2 N(omega)-Hydroxyarginine + 2 Oxidized flavodoxin + 2 H2O (R11712, EC 1.14.14.47). Catalysed by nitric-oxide synthase, bacterial: E6C60_2805.
- L-Citrulline <=> L-Arginine. 2 L-Arginine + 3 Reduced flavodoxin + 4 Oxygen <=> 2 L-Citrulline + 2 Nitric oxide + 3 Oxidized flavodoxin + 4 H2O (R11711, EC 1.14.14.47). Catalysed by nitric-oxide synthase, bacterial: E6C60_2805.
- Indole <=> L-Tryptophan. L-Serine + Indole <=> L-Tryptophan + H2O (R00674, EC 4.2.1.20). Catalysed by tryptophan synthase alpha chain: E6C60_1859; tryptophan synthase beta chain: E6C60_1858.
- Pyridoxamine phosphate <=> Pyridoxamine. ATP + Pyridoxamine <=> ADP + Pyridoxamine phosphate (R02493, EC 2.7.1.35). Catalysed by pyridoxine kinase: E6C60_3594.
- D-Glucono-1,5-lactone <=> beta-D-Glucose. beta-D-Glucose + NAD+ <=> D-Glucono-1,5-lactone + NADH + H+ (R01520, EC 1.1.1.47). Catalysed by glucose 1-dehydrogenase: E6C60_0171.
- D-Glucono-1,5-lactone <=> beta-D-Glucose. beta-D-Glucose + NADP+ <=> D-Glucono-1,5-lactone + NADPH + H+ (R01521, EC 1.1.1.47). Catalysed by glucose 1-dehydrogenase: E6C60_0171.
- D-Gluconic acid <=> 6-Phospho-D-gluconate. ATP + D-Gluconic acid <=> ADP + 6-Phospho-D-gluconate (R01737, EC 2.7.1.12). Catalysed by gluconokinase: E6C60_4209.
- 2-Dehydro-3-deoxy-D-gluconate <=> (4S)-4,6-Dihydroxy-2,5-dioxohexanoate. 2-Dehydro-3-deoxy-D-gluconate + NAD+ <=> (4S)-4,6-Dihydroxy-2,5-dioxohexanoate + NADH + H+ (R01542, EC 1.1.1.127). Catalysed by 2-dehydro-3-deoxy-D-gluconate 5-dehydrogenase: E6C60_1371, E6C60_2950.
- O-Phospho-L-serine <=> L-Cysteine. O-Phospho-L-serine + Hydrogen sulfide <=> L-Cysteine + Orthophosphate (R07274, EC 2.5.1.47). Catalysed by cysteine synthase: E6C60_0068, E6C60_3998.
- Thiamine <=> 5-(2-Hydroxyethyl)-4-methylthiazole + 4-Amino-5-hydroxymethyl-2-methylpyrimidine. Thiamine + H2O <=> 4-Amino-5-hydroxymethyl-2-methylpyrimidine + 5-(2-Hydroxyethyl)-4-methylthiazole + H+ (R02133, EC 3.5.99.2). Catalysed by thiaminase (transcriptional activator TenA): E6C60_0998.
- 4-Amino-5-aminomethyl-2-methylpyrimidine <=> 4-Amino-5-hydroxymethyl-2-methylpyrimidine. 4-Amino-5-aminomethyl-2-methylpyrimidine + H2O <=> 4-Amino-5-hydroxymethyl-2-methylpyrimidine + Ammonia (R09993, EC 3.5.99.2). Catalysed by thiaminase (transcriptional activator TenA): E6C60_0998.
- Thymine <=> Thymidine. Thymidine + Orthophosphate <=> Thymine + 2-Deoxy-D-ribose 1-phosphate (R01570, EC 2.4.2.2). Catalysed by pyrimidine-nucleoside phosphorylase: E6C60_3599; purine/pyrimidine-nucleoside phosphorylase: E6C60_3252.
- Thymidine <=> dTMP. ATP + Thymidine <=> ADP + dTMP (R01567, EC 2.7.1.21). Catalysed by thymidine kinase: E6C60_2272.
- dTTP <=> dTMP. dTTP + H2O <=> dTMP + Diphosphate (R11323, EC 3.6.1.-). Catalysed by nucleoside triphosphate pyrophosphatase: E6C60_1256.
- Biotin <=> Biotinyl-5'-AMP. ATP + Biotin <=> Diphosphate + Biotinyl-5'-AMP (R01074, EC 6.3.4.15). Catalysed by BirA family transcriptional regulator, biotin operon repressor / biotin---[acetyl-CoA-carboxylase] ligase: E6C60_1883.
- Biotinyl-5'-AMP <=> Holo-[carboxylase]. Biotinyl-5'-AMP + Apo-[carboxylase] <=> AMP + Holo-[carboxylase] (R05145, EC 6.3.4.15). Catalysed by BirA family transcriptional regulator, biotin operon repressor / biotin---[acetyl-CoA-carboxylase] ligase: E6C60_1883.
- Urea <=> Urea-1-carboxylate. ATP + Urea + HCO3- <=> ADP + Orthophosphate + Urea-1-carboxylate (R00774, EC 6.3.4.6). Catalysed by urea/guanidine carboxylase: E6C60_0899.
- Urea-1-carboxylate <=> CO2. Urea-1-carboxylate + H2O <=> 2 CO2 + 2 Ammonia (R00005, EC 3.5.1.54). Catalysed by allophanate hydrolase: E6C60_0900.
- HCO3- <=> CO2. HCO3- + H+ <=> CO2 + H2O (R10092, EC 4.2.1.1). Catalysed by carbonic anhydrase: E6C60_1960.
- Starch <=> Dextrin. Starch <=> Dextrin + Maltose (R02112, EC 3.2.1.1, 3.2.1.133). Catalysed by alpha-amylase: E6C60_0455, E6C60_4010; cyclomaltodextrinase / maltogenic alpha-amylase / neopullulanase: E6C60_0464, E6C60_2090.
- Starch <=> Cyclomaltodextrin (R11260, EC 2.4.1.19). Catalysed by cyclomaltodextrin glucanotransferase: E6C60_0722.
- Cyclomaltodextrin <=> Maltodextrin. Cyclomaltodextrin + H2O <=> Maltodextrin (R03122, EC 3.2.1.54). Catalysed by cyclomaltodextrinase / maltogenic alpha-amylase / neopullulanase: E6C60_0464, E6C60_2090.
- Maltodextrin <=> Maltose. Maltodextrin + H2O <=> Maltose (R11262, EC 3.2.1.1, 3.2.1.133). Catalysed by alpha-amylase: E6C60_0455, E6C60_4010; cyclomaltodextrinase / maltogenic alpha-amylase / neopullulanase: E6C60_0464, E6C60_2090.
- Maltose <=> D-Glucose. Maltose + Orthophosphate <=> D-Glucose + beta-D-Glucose 1-phosphate (R01555, EC 2.4.1.8). Catalysed by maltose phosphorylase: E6C60_0450.
- S-Adenosyl-L-homocysteine <=> S-Inosyl-L-homocysteine. S-Adenosyl-L-homocysteine + H2O <=> S-Inosyl-L-homocysteine + Ammonia (R00193, EC 3.5.4.28). Catalysed by 5-methylthioadenosine/S-adenosylhomocysteine deaminase: E6C60_1890.
- 4a-Hydroxytetrahydrobiopterin <=> Dihydrobiopterin. 4a-Hydroxytetrahydrobiopterin <=> Dihydrobiopterin + H2O (R04734, EC 4.2.1.96). Catalysed by 4a-hydroxytetrahydrobiopterin dehydratase: E6C60_0097.
- Tetrahydrobiopterin <=> 7,8-Dihydrobiopterin. Tetrahydrobiopterin + NADP+ <=> 7,8-Dihydrobiopterin + NADPH + H+ (R11765, EC 1.5.1.3). Catalysed by dihydrofolate reductase: E6C60_2076.
- Naringenin 7-O-beta-D-glucoside <=> Naringin. Naringin + H2O <=> Naringenin 7-O-beta-D-glucoside + beta-L-Rhamnose (R13064, EC 3.2.1.40). Catalysed by alpha-L-rhamnosidase: E6C60_0760, E6C60_0775, E6C60_0800.
- Naringenin <=> Naringenin 7-O-beta-D-glucoside. Naringenin 7-O-beta-D-glucoside + H2O <=> Naringenin + beta-D-Glucose (R13081, EC 3.2.1.21). Catalysed by beta-glucosidase: E6C60_0759, E6C60_1089, E6C60_2173, E6C60_2933.
- (S)-4-Hydroxymandelonitrile <=> Dhurrin. Dhurrin + H2O <=> (S)-4-Hydroxymandelonitrile + beta-D-Glucose (R10035, EC 3.2.1.21). Catalysed by beta-glucosidase: E6C60_0759, E6C60_1089, E6C60_2173, E6C60_2933.
- Galactosylceramide <=> Sulfatide. Sulfatide + H2O <=> Galactosylceramide + Sulfate (R04856, EC 3.1.6.1). Catalysed by arylsulfatase: E6C60_0776, E6C60_0797, E6C60_3608.
- Reduced FMN <=> FMN. Reduced FMN + NADP+ <=> FMN + NADPH + H+ (R05706, EC 1.5.1.38). Catalysed by FMN reductase: E6C60_0489.
- Reduced FMN <=> Prenylated FMNH2. Dimethylallyl phosphate + Reduced FMN <=> Prenylated FMNH2 + Orthophosphate (R11225, EC 2.5.1.129). Catalysed by flavin prenyltransferase: E6C60_1846.
- L-Ribulose 5-phosphate <=> L-Ribulose. ATP + L-Ribulose <=> ADP + L-Ribulose 5-phosphate (R02439, EC 2.7.1.16). Catalysed by L-ribulokinase: E6C60_1377.
- S-(Hydroxymethyl)glutathione <=> S-Formylglutathione. S-(Hydroxymethyl)glutathione + NAD+ <=> S-Formylglutathione + NADH + H+ (R06983, EC 1.1.1.284). Catalysed by S-(hydroxymethyl)glutathione dehydrogenase / alcohol dehydrogenase: E6C60_2285.
- D-Galactaro-1,4-lactone <=> 5-Dehydro-4-deoxy-D-glucarate (R10847, EC 5.5.1.27). Catalysed by D-galactarolactone cycloisomerase: E6C60_0203.

Name of this pathway: Metabolic pathways - Paenibacillus algicola
KEGG pathway palo01100
